Propanoate metabolism in Bifidobacterium animalis lactis Bi 07
Subsystem of AGORA2 Bifidobacterium animalis lactis Bi 07, a genome-scale metabolic model of Bifidobacterium animalis lactis Bi 07, version 2.01. It holds 4 reactions and 6 genes.

1. Acetoacetyl Coenzyme A:Acetate Coa-Transferase (AACOAT), EC 6.2.1.16
   Acetoacetate + ATP + Coenzyme A → Acetoacetyl-CoA + AMP + Diphosphate  (cytosol)
   Genes: 742729.5.peg.780 or 742729.5.peg.694 or 742729.5.peg.1412

2. 2-Oxobutanoate formate lyase (OBTFL), EC 2.3.1.54
   2-Oxobutanoate + Coenzyme A → Formate + Propanoyl-CoA  (cytosol)
   Genes: 742729.5.peg.1087

3. Phosphate acetyltransferase (PTA2), EC 2.3.1.8
   hydrogenphosphate + Propanoyl-CoA → Coenzyme A + Propanoyl phosphate  (cytosol)
   Genes: 742729.5.peg.977

4. Propionate kinase (PPAKr), EC 2.7.2.1
   ADP + Propanoyl phosphate ⇌ ATP + Propionate  (cytosol)
   Genes: 742729.5.peg.978